# Vitamin B6 metabolism - Lactococcus lactis subsp. cremoris A76
KEGG pathway llr00750
Organism: Lactococcus lactis subsp. cremoris A76 (Prokaryotes > Bacteria > Bacilli > Lactococcus)
Genes are placed on KEGG's reference pathway by orthology. The organism may not use every step.
Class: Metabolism > Metabolism of cofactors and vitamins

Reactions
2-Oxo-3-hydroxy-4-phosphobutanoate <=> O-Phospho-4-hydroxy-L-threonine. O-Phospho-4-hydroxy-L-threonine + 2-Oxoglutarate <=> 2-Oxo-3-hydroxy-4-phosphobutanoate + L-Glutamate (R05085, EC 2.6.1.52). Catalysed by phosphoserine aminotransferase: llh_10020.
O-Phospho-4-hydroxy-L-threonine => 4-Hydroxy-L-threonine. O-Phospho-4-hydroxy-L-threonine + H2O <=> 4-Hydroxy-L-threonine + Orthophosphate (R05086, EC 4.2.3.1). Catalysed by threonine synthase: llh_12220.
Pyridoxal => Pyridoxal phosphate. ATP + Pyridoxal <=> ADP + Pyridoxal phosphate (R00174, EC 2.7.1.35). Catalysed by pyridoxine kinase: llh_10575.
Pyridoxine => Pyridoxine phosphate. ATP + Pyridoxine <=> ADP + Pyridoxine phosphate (R01909, EC 2.7.1.35). Catalysed by pyridoxine kinase: llh_10575.
Pyridoxamine => Pyridoxamine phosphate. ATP + Pyridoxamine <=> ADP + Pyridoxamine phosphate (R02493, EC 2.7.1.35). Catalysed by pyridoxine kinase: llh_10575.
